# Cardiolipin Biosynthesis CL(12:0/16:0/16:0/16:0) (PW007152)

Organism: Saccharomyces cerevisiae S288C
Source: YMDB

## Reactions of these enzymes among the pathway's metabolites
1. CDP-DG(16:0/16:0) + Glycerol 3-phosphate => PGP(16:0/16:0) + hydron + Cytidine monophosphate; enzyme: CDP-diacylglycerol--glycerol-3-phosphate 3-phosphatidyltransferase (PGS1)
2. PGP(16:0/16:0) + water => phosphate + PG(16:0/16:0); enzyme: Phosphatidylglycerophosphatase GEP4, mitochondrial (GEP4)
3. PG(16:0/16:0) + CDP-DG(16:0/16:0) => Cytidine monophosphate + Hydrogen Ion + CL(12:0/16:0/16:0/16:0); enzyme: Cardiolipin synthase (CRD1)
4. CL(12:0/16:0/16:0/16:0) => 1-MLCL(0:0/16:0/16:0/16:0); enzyme: Cld1p (N1P9W4)
5. PA(12:0/16:0) + Hydrogen Ion + Cytidine triphosphate => Pyrophosphate + CDP-DG(12:0/16:0); enzyme: Phosphatidate cytidylyltransferase (CDS1), Phosphatidate cytidylyltransferase, mitochondrial (TAM41)
6. CDP-DG(12:0/16:0) + Glycerol 3-phosphate => PGP(16:0/16:0) + Hydrogen Ion + Cytidine monophosphate; enzyme: CDP-diacylglycerol--glycerol-3-phosphate 3-phosphatidyltransferase (PGS1)
7. 2-MLCL(16:0/16:0/16:0/0:0) => CL(12:0/16:0/16:0/16:0); enzyme: Taz1p (N1NWI7)

## Proteins
Probable 1-acyl-sn-glycerol-3-phosphate acyltransferase (SLC1, YDL052C, P33333); Glycerol-3-phosphate O-acyltransferase 1 (GPT1, YBL011W, P32784); Glycerol-3-phosphate O-acyltransferase 2 (GPT2, YKR067W, P36148); Lysophospholipid acyltransferase (ALE1, YOR175C, Q08548); CDP-diacylglycerol--glycerol-3-phosphate 3-phosphatidyltransferase (PGS1, YCL004W, P25578); Phosphatidate cytidylyltransferase (CDS1, YBR029C, P38221); Cardiolipin synthase (CRD1, YDL142C, Q07560); Lipase 5 (TGL5, YOR081C, Q12043); Lipase 4 (TGL4, YKR089C, P36165); Phosphatidylglycerophosphatase GEP4, mitochondrial (GEP4, YHR100C, P38812); Taz1p (N1NWI7); Cld1p (N1P9W4); Mitochondrial distribution and morphology protein 35 (MDM35, YKL053C-A, O60200); Mitochondrial distribution and morphology protein 10 (MDM10, YAL010C, P18409); Maintenance of mitochondrial morphology protein 1 (MMM1, YLL006W, P41800); Mitochondrial distribution and morphology protein 34 (MDM34, YGL219C, P53083); Phosphatidate cytidylyltransferase, mitochondrial (TAM41, YGR046W, P53230); Protein UPS1, mitochondrial (UPS1, YLR193C, Q05776); Lysophosphatidic acid:oleoyl-CoA acyltransferase 1 (LOA1, YPR139C, Q06508); Mitochondrial distribution and morphology protein 12 (MDM12, YOL009C, Q92328)

## Metabolites
Coenzyme A; Glycerol 3-phosphate; Pyrophosphate; LPA(16:0/0:0); Cytidine triphosphate; Palmityl-CoA; Dihydroxyacetone phosphate; Cytidine monophosphate; NADPH; NADP; hexadec-2-enoyl-CoA; palmitoyl-CoA; hydron; water; phosphate; PA(12:0/16:0); PA(16:0/16:1(9Z)); CL(12:0/16:0/16:0/16:0); 1-MLCL(0:0/16:0/16:0/16:0); 2-MLCL(16:0/16:0/16:0/0:0); CDP-DG(12:0/16:0); CDP-DG(16:0/16:0); PGP(16:0/16:0); PG(16:0/16:0); Glycerone phosphate